A KEGG organism pathway
Organism: Spiroplasma phoeniceum (Prokaryotes > Bacteria > Mycoplasmatota > Spiroplasma)
Genes are placed on KEGG's reference pathway by orthology. The organism may not use every step.

Reaction sequence 1 (genes listed for only part of it)
1. alpha-D-Glucose => alpha-D-Glucose 6-phosphate. ATP + alpha-D-Glucose <=> ADP + alpha-D-Glucose 6-phosphate (R01786, EC 2.7.1.2). Catalysed by glucokinase: SDAV_001101.
2. alpha-D-Glucose 6-phosphate => D-Glucose 1-phosphate. D-Glucose 1-phosphate <=> alpha-D-Glucose 6-phosphate (R00959, EC 5.4.2.2). Catalysed by phosphoglucomutase: SDAV_00722.
3. D-Glucose 1-phosphate => UDP-glucose. Reaction R00289. No gene is listed for this step.

Further reactions
  alpha-D-Glucose 6-phosphate <=> D-Fructose 6-phosphate (R13199, EC 5.3.1.9). Catalysed by glucose-6-phosphate isomerase: SDAV_00860.

The pathway described above: Biosynthesis of nucleotide sugars - Spiroplasma phoeniceum
KEGG pathway sphh01250
Class: Pathway map
